Taurine and hypotaurine metabolism in Prochlorococcus marinus subsp. pastoris (strain CCMP1986 / MED4)
Subsystem of Path2Models BMID000000141207, a genome-scale metabolic model of Prochlorococcus marinus subsp. pastoris (strain CCMP1986 / MED4). It holds 2 reactions and 2 genes.
The model assigns no subsystems; reactions are grouped by the KEGG pathway of their KEGG reaction, so a group may be only a fragment of its pathway. Arrows are two-way because the pipeline did not curate directions.

- H2O + NAD(+) + L-glutamate ⇌ H(+) + NADH(2-) + NH4(+) + 2-oxoglutarate in the intracellular. L-glutamate:NAD+ oxidoreductase (deaminating) (EC 1.4.1.2, 1.4.1.3, 1.4.1.4), encoded by PMM0674.
- H2O + L-alanine zwitterion + NAD(+) ⇌ H(+) + NADH(2-) + NH4(+) + pyruvate in the intracellular. L-Alanine:NAD+ oxidoreductase (deaminating) (EC 1.4.1.1), encoded by PMM0919.

Genes: PMM0674, PMM0919